Path2Models BMID000000141657: Penicillin and cephalosporin biosynthesis
Organism: Clostridium botulinum (strain Alaska E43 / Type E3)
1 reaction and 1 gene.
The model assigns no subsystems; reactions are grouped by the KEGG pathway of their KEGG reaction, so a group may be only a fragment of its pathway. Arrows are two-way because the pipeline did not curate directions.

1. Penicillin amidohydrolase (MNXR56509_i), EC 3.5.1.11
   H2O + penicillin ⇌ 6-aminopenicillanic acid zwitterion + fatty acid anion  (intracellular)
   Genes: MetaCyc_GHKO_2369_MONOMER
   KEGG R02170